# Phosphatidylcholine Biosynthesis PC(22:4(7Z,10Z,13Z,16Z)/14:1(9Z)) (SMP0166675, PW168344)

Organism: Rattus norvegicus
Category: Metabolite Pathway / Metabolic
Propagated by homology from PW015754

## Description
Phosphatidylcholines (PC) are a class of phospholipids that incorporate a phosphocholine headgroup into a diacylglycerol backbone. They are the most abundant phospholipid in eukaryotic cell membranes and has both structural and signalling roles. In eukaryotes, there exist two phosphatidylcholine biosynthesis pathways: the Kennedy pathway and the methylation pathway. The Kennedy pathway begins with the direct phosphorylation of free choline into phosphocholine followed by conversion into CDP-choline and subsequently phosphatidylcholine. It is the major synthesis route in animals. The methylation pathway involves the 3 successive methylations of phosphatidylethanolamine to form phosphatidylcholine. The first reaction of the Kennedy pathway involves the cytosol-localized enzyme choline/ethanolamine kinase catalyzing the conversion of choline into phosphocholine. Second, choline-phosphate cytidylyltransferase, localized to the endoplasmic reticulum membrane, catalyzes the conversion of phosphocholine to CDP-choline. Last, choline/ethanolaminephosphotransferase catalyzes phosphatidylcholine biosynthesis from CDP-choline. It requires either magnesium or manganese ions as cofactors. A parallel Kennedy pathway forms phosphatidylethanolamine from ethanolamine - the only difference being a different enzyme, ethanolamine-phosphate cytidylyltransferase, catalyzing the second step. Phosphatidylethanolamine is also synthesized from phosphatidylserine in the mitochondrial membrane by phosphatidylserine decarboxylase. Phosphatidylethanolamine funnels into the methylation pathway in which phosphatidylethanolamine N-methyltransferase (PEMT) then catalyzes three sequential N-methylation steps to convert phosphatidylethanolamine to phosphatidylcholine. PEMT uses S-adenosyl-L-methionine as a methyl donor.

## Reactions among these elements
1. Ethanolamine + Adenosine triphosphate => O-Phosphoethanolamine + Adenosine diphosphate + Hydrogen Ion; catalyst: Choline/ethanolamine kinase (Chka)
2. Cytidine triphosphate + O-Phosphoethanolamine => Pyrophosphate + CDP-ethanolamine; catalyst: Ethanolamine-phosphate cytidylyltransferase (Pcyt2)
3. CDP-ethanolamine + DG(22:4(7Z,10Z,13Z,16Z)/14:1(9Z)/0:0) => Cytidine monophosphate + PE(22:4(7Z,10Z,13Z,16Z)/14:1(9Z)); catalyst: Choline/ethanolaminephosphotransferase
4. S-Adenosylmethionine + PE(22:4(7Z,10Z,13Z,16Z)/14:1(9Z)) => S-Adenosylhomocysteine + PE-NMe(22:4(7Z,10Z,13Z,16Z)/14:1(9Z)); catalyst: Phosphatidylethanolamine N-methyltransferase
5. PE-NMe(22:4(7Z,10Z,13Z,16Z)/14:1(9Z)) + S-Adenosylmethionine => PE-NMe2(22:4(7Z,10Z,13Z,16Z)/14:1(9Z)) + S-Adenosylhomocysteine; catalyst: Phosphatidylethanolamine N-methyltransferase
6. S-Adenosylmethionine + PE-NMe2(22:4(7Z,10Z,13Z,16Z)/14:1(9Z)) => S-Adenosylhomocysteine + PC(22:4(7Z,10Z,13Z,16Z)/14:1(9Z)); catalyst: Phosphatidylethanolamine N-methyltransferase
7. Choline + Adenosine triphosphate => Phosphorylcholine + Adenosine diphosphate; catalyst: Choline/ethanolamine kinase (Chka)
8. Phosphorylcholine + Cytidine triphosphate + Hydrogen Ion => CDP-Choline + Pyrophosphate; catalyst: Choline-phosphate cytidylyltransferase (Pcyt1a)
9. CDP-Choline + DG(22:4(7Z,10Z,13Z,16Z)/14:1(9Z)/0:0) => Cytidine monophosphate + Hydrogen Ion + PC(22:4(7Z,10Z,13Z,16Z)/14:1(9Z)); catalyst: Choline/ethanolaminephosphotransferase
10. Phosphorylcholine => CDP-Choline; catalyst: Choline-phosphate cytidylyltransferase A (Pcyt2)
11. PS(22:4(7Z,10Z,13Z,16Z)/14:1(9Z)) => PE(22:4(7Z,10Z,13Z,16Z)/14:1(9Z)) + Carbon dioxide; catalyst: Phosphatidylserine decarboxylase

## Proteins
Ethanolamine-phosphate cytidylyltransferase (Pcyt2, Q6AZ30); Ethanolamine-phosphate cytidylyltransferase (Pcyt2, O88637); Phosphatidylethanolamine N-methyltransferase (Pemt, Q08388); Phosphatidylethanolamine N-methyltransferase (Pemt, Q5BK89); Choline-phosphate cytidylyltransferase; Choline/ethanolamine kinase; Choline/EthanolaminePhosphoTransferase

## Genes in the diagram
Pcyt1b, Etnk2, Selenoi, Pisd

## Metabolites
Adenosine diphosphate; Adenosine triphosphate; Carbon dioxide; CDP-Choline; CDP-ethanolamine; Choline; Cytidine monophosphate; Cytidine triphosphate; DG(22:4(7Z,10Z,13Z,16Z)/14:1(9Z)/0:0); Ethanolamine; Hydrogen Ion; O-Phosphoethanolamine; PC(22:4(7Z,10Z,13Z,16Z)/14:1(9Z)); PE(22:4(7Z,10Z,13Z,16Z)/14:1(9Z)); PE-NMe(22:4(7Z,10Z,13Z,16Z)/14:1(9Z)); PE-NMe2(22:4(7Z,10Z,13Z,16Z)/14:1(9Z)); Phosphorylcholine; PS(22:4(7Z,10Z,13Z,16Z)/14:1(9Z)); Pyrophosphate; S-Adenosylhomocysteine; S-Adenosylmethionine

## References
PMID 10493918, PMID 15489334, PMID 22673903, PMID 15057822, PMID 15632090